EMBL GEMs Prevotella micans DSM 21469 JCM 16134: Cysteine Metabolism
Organism: Prevotella micans DSM 21469 JCM 16134
7 reactions and 8 genes.
The model file names no subsystems; reactions are grouped by the subsystem or pathway that their identifiers have in BiGG, VMH, KEGG or MetaCyc, so a group may be only a fragment of its pathway.

reaction | equation | compartment | EC | gene rule | PMID
AMPTASECG: Alanyl aminopeptidase (cys-gly) | Cys-Gly + H2O → L-Cysteine + Glycine | cytosol | 3.4.13.18 | WP_006952491.1 or WP_006953178.1 | -
AHSERL4: Cysteine synthase  Thiosulfate | O-Acetyl-L-serine + Reduced thioredoxin + Thiosulfate ⇌ Acetate + L-Cysteine + H+ + Sulfite + Oxidized thioredoxin | cytosol | 2.5.1.47, 2.5.1.49, 4.2.99.8 | - | -
SADT2: Sulfate adenyltransferase | ATP + GTP + H2O + Sulfate → Adenosine 5'-phosphosulfate + GDP + Phosphate + Diphosphate | cytosol | 2.7.7.4 | WP_006953026.1 | -
ADSK: Adenylyl-sulfate kinase | Adenosine 5'-phosphosulfate + ATP → ADP + H+ + 3'-Phosphoadenylyl sulfate | cytosol | 2.7.1.25 | WP_006952232.1 | -
PAPSR: Phosphoadenylyl-sulfate reductase (thioredoxin) | 3'-Phosphoadenylyl sulfate + Reduced thioredoxin → 2 H+ + Adenosine 3',5'-bisphosphate + Sulfite + Oxidized thioredoxin | cytosol | 1.8.4.8 | WP_006951841.1 | -
BPNT: 3',5'-bisphosphate nucleotidase | H2O + Adenosine 3',5'-bisphosphate → AMP + Phosphate | cytosol | 3.1.3.7 | WP_006953489.1 | -
SERAT: Serine O-acetyltransferase | Acetyl-CoA + L-Serine ⇌ O-Acetyl-L-serine + CoA | cytosol | 2.3.1.30 | WP_006950844.1 or WP_006951984.1 | -